Model Exported from COBRA Toolbox (cnapy-org/CNApy-projects), a genome-scale metabolic model of Escherichia coli str. K-12 substr. MG1655: subsystems with one or two reactions
The model file names no subsystems; reactions are grouped by the subsystem or pathway that their identifiers have in BiGG, VMH, KEGG or MetaCyc, so a group may be only a fragment of its pathway.

Biomass and maintenance functions
- 0.000223 10-Formyltetrahydrofolate [cytoplasm] + 2.6e-05 [2Fe-2S] iron-sulfur cluster [cytoplasm] + 0.000223 2-Octaprenyl-6-hydroxyphenol [cytoplasm] + 0.00026 [4Fe-4S] iron-sulfur cluster [cytoplasm] + 0.513689 L-Alanine [cytoplasm] + 0.000223 S-Adenosyl-L-methionine [cytoplasm] + 0.295792 L-Arginine [cytoplasm] + 0.000223 FAD [cytoplasm] + 0.241055 L-Asparagine [cytoplasm] + 0.133508 CTP [cytoplasm] + 0.000709 Copper [cytoplasm] + 0.241055 L-Aspartate [cytoplasm] + 0.006715 Fe2+ [cytoplasm] + 0.007808 Iron (Fe3+) [cytoplasm] + 0.09158 L-Cysteine [cytoplasm] + 54.1248 ATP [cytoplasm] + 0.026166 DATP [cytoplasm] + 0.000122 Bis-molybdopterin guanine dinucleotide [cytoplasm] + 2e-06 Biotin [cytoplasm] + 0.027017 DCTP [cytoplasm] + 0.005205 Calcium [cytoplasm] + 0.027017 DGTP [cytoplasm] + 0.005205 Chloride [cytoplasm] + 0.000576 CoA [cytoplasm] + 2.5e-05 Co2+ [cytoplasm] + 0.26316 L-Glutamine [cytoplasm] + 0.26316 L-Glutamate [cytoplasm] + 0.026166 DTTP [cytoplasm] + 0.612638 Glycine [cytoplasm] + 0.450531 L-Leucine [cytoplasm] + 0.343161 L-Lysine [cytoplasm] + 0.215096 GTP [cytoplasm] + 48.6015 H2O [cytoplasm] + 0.153686 L-Methionine [cytoplasm] + 0.008675 Magnesium [cytoplasm] + 0.000223 5,10-Methylenetetrahydrofolate [cytoplasm] + 0.094738 L-Histidine [cytoplasm] + 0.000691 Manganese [cytoplasm] + 0.017868 Phosphatidylethanolamine (dihexadecanoyl, n-C16:0) [cytoplasm] + 0.054154 Phosphatidylethanolamine (dihexadec-9enoyl, n-C16:1) [cytoplasm] + 7e-06 Molybdate [cytoplasm] + 0.001831 NAD+ [cytoplasm] + 0.185265 L-Phenylalanine [cytoplasm] + 0.000447 NADP+ [cytoplasm] + 0.000223 Protoheme [cytoplasm] + 0.013013 Ammonium [cytoplasm] + 0.290529 L-Isoleucine [cytoplasm] + 0.000323 Nickel [cytoplasm] + 0.221055 L-Proline [cytoplasm] + 0.195193 Potassium [cytoplasm] + 0.000223 Pyridoxal 5'-phosphate [cytoplasm] + 0.144104 UTP [cytoplasm] + 0.000223 5,6,7,8-Tetrahydrofolate [cytoplasm] + 0.423162 L-Valine [cytoplasm] + 0.000223 Thiamine diphosphate [cytoplasm] + 0.253687 L-Threonine [cytoplasm] + 0.000223 Riboflavin [cytoplasm] + 0.000341 Zinc [cytoplasm] + 0.215792 L-Serine [cytoplasm] + 0.000223 Siroheme [cytoplasm] + 0.004338 Sulfate [cytoplasm] + 0.056843 L-Tryptophan [cytoplasm] + 0.137896 L-Tyrosine [cytoplasm] + 5.5e-05 Undecaprenyl diphosphate [cytoplasm] + 0.019456 KDO(2)-lipid IV(A) [extracellular] + 0.013894 Two disacharide linked murein units, pentapeptide crosslinked tetrapeptide (A2pm->D-ala) (middle of chain) [periplasm] + 0.045946 Phosphatidylethanolamine (dihexadecanoyl, n-C16:0) [periplasm] + 0.02106 Phosphatidylethanolamine (dihexadec-9enoyl, n-C16:1) [periplasm] → 53.95 ADP [cytoplasm] + 53.95 H+ [cytoplasm] + 53.9457 Phosphate [cytoplasm] + 0.773903 Diphosphate [cytoplasm]. E. coli biomass objective function (iJO1366) - core - with 53.95 GAM estimate, no gene assigned.
- ATP + H2O → ADP + H+ + Phosphate in the cytoplasm. ATP maintenance requirement (EC 3.6.1.5, 3.6.3.34, 3.6.3.20, 3.6.3.53, 3.6.3.8, 3.6.3.32, 3.6.4.12, 3.6.3.48, 3.6.3.40, 3.6.3.9, 3.6.3.23, 3.6.3.22, 3.6.3.54, 3.6.3.1, 3.6.1.8, 3.6.3.29, 3.6.3.17, 3.6.3.50, 3.6.3.39, 3.6.3.19, 3.6.3.4, 3.6.3.35, 3.6.3.16, 3.6.4.4, 3.6.3.37, 3.6.4.8, 3.6.3.31, 3.6.3.6, 3.6.4.5, 3.6.3.52, 3.6.3.2, 3.6.3.14, 3.6.3.51, 3.6.3.25, 3.6.3.38, 3.6.3.33, 3.6.3.43, 3.6.4.10, 3.6.4.13, 3.6.3.3, 3.6.3.10, 3.6.3.24, 3.6.3.44, 3.6.3.15, 3.6.3.5, 3.6.1.3, 3.6.1.15, 3.6.4.2, 3.6.4.3, 3.6.3.42, 3.6.3.11, 3.6.3.28, 3.6.3.30, 3.6.4.1, 3.6.4.11, 3.6.3.47, 3.6.4.6, 3.6.3.36, 3.6.3.21, 3.6.3.12, 3.6.3.18, 3.6.3.26, 3.6.3.27, 3.6.3.7, 3.6.4.9, 3.6.4.7, 3.6.3.46, 3.6.3.41, 3.6.3.49), no gene assigned.

Nitrogen metabolism
- ATP + CO2 + Ammonium ⇌ ADP + Carbamoyl phosphate + 2 H+ in the cytoplasm. Carbamate kinase (EC 2.7.2.2), encoded by ybcF [b0521] or yahI [b0323] or yqeA [b2874].

Iron uptake and metabolism
- 2 Flavodoxin semi oxidized + NADPH → 2 Flavodoxin reduced + H+ + NADP+ in the cytoplasm. Flavodoxin reductase (NADPH), encoded by (fldA [b0684] and fpr [b3924]) or (fldB [b2895] and fpr [b3924]).

Glutamate metabolism
- ATP + L-Glutamate + Ammonium → ADP + L-Glutamine + H+ + Phosphate in the cytoplasm. Glutamine synthetase (EC 6.3.1.2), encoded by glnA [b3870] or puuA [b1297].
- L-Glutamate + H2O + NADP+ ⇌ 2-Oxoglutarate + H+ + NADPH + Ammonium in the cytoplasm. Glutamate dehydrogenase (NADP) (EC 1.4.1.13, 1.4.1.3, 1.4.1.4), encoded by gdhA [b1761].

Glyoxylate Metabolism
- 2 Glyoxylate + H+ → 2-Hydroxy-3-oxopropanoate + CO2 in the cytoplasm. Glyoxalate carboligase (EC 4.1.1.47), encoded by gcl [b0507].
- ATP + (R)-Glycerate → 3-Phospho-D-glycerate + ADP + H+ in the cytoplasm. Glycerate kinase (EC 2.7.1.31), encoded by glxK [b0514].

Methylglyoxal Metabolism
- Dihydroxyacetone phosphate → Methylglyoxal + Phosphate in the cytoplasm. Methylglyoxal synthase (EC 4.2.3.3), encoded by mgsA [b0963].
- H2O + Methylglyoxal → H+ + D-Lactate in the cytoplasm. Glyoxalase III (EC 4.2.1.130), no gene assigned.

Butanoate metabolism
- CO2 + H2O ⇌ H+ + Bicarbonate in the cytoplasm. HCO3 equilibration reaction (EC 4.2.1.1), encoded by can [b0126] or cynT [b0339].

Murein Biosynthesis
- 2 Undecaprenyl-diphospho-N-acetylmuramoyl-(N-acetylglucosamine)-L-ala-D-glu-meso-2,6-diaminopimeloyl-D-ala-D-ala [cytoplasm] → 2 H+ [cytoplasm] + 2 Undecaprenyl diphosphate [cytoplasm] + Two linked disacharide pentapeptide murein units (uncrosslinked, middle of chain) [periplasm]. Murein polymerizing transglycosylase, encoded by (mrcA [b3396] and murJ [b1069]) or (mrcB [b0149] and murJ [b1069]) or (murJ [b1069] and pbpC [b2519]).
- Two linked disacharide pentapeptide murein units (uncrosslinked, middle of chain) → D-Alanine + Two disacharide linked murein units, pentapeptide crosslinked tetrapeptide (A2pm->D-ala) (middle of chain) in the periplasm. Murein crosslinking transpeptidase 1A:(A2pm->D-ala) (periplasm), encoded by ftsI [b0084] or mrdA [b0635] or mrcB [b0149] or mrcA [b3396].